One subsystem of Path2Models BMID000000141013, a genome-scale metabolic model of Yersinia pestis bv. Antiqua (strain Antiqua): 10 reactions and 16 genes.
The model assigns no subsystems; reactions are grouped by the KEGG pathway of their KEGG reaction, so a group may be only a fragment of its pathway. Arrows are two-way because the pipeline did not curate directions.

reaction | equation | compartment | EC | gene rule | PMID
(S)-3-Hydroxybutanoyl-CoA:NAD+ oxidoreductase | H(+) + NADH(2-) + acetoacetyl-CoA(4-) <=> (S)-3-hydroxybutanoyl-CoA(4-) + NAD(+) | intracellular | 1.1.1.157, 1.1.1.211, 1.1.1.35 | YPA_2097 or YPA_3436 | -
(S)-3-Hydroxybutanoyl-CoA hydro-lyase | H2O + crotonoyl-CoA(4-) <=> (S)-3-hydroxybutanoyl-CoA(4-) | intracellular | 4.2.1.-, 4.2.1.116, 4.2.1.17, 4.2.1.55 | YPA_2097 or YPA_3436 or MetaCyc_GHZU_785_MONOMER | -
Butanoyl-CoA:(acceptor) 2,3-oxidoreductase | H(+) + NADH(2-) + crotonoyl-CoA(4-) <=> butanoyl-CoA + NAD(+) | intracellular | 1.3.1.44, 1.3.8.1, 1.3.99.2 | YPA_2735 | -
2-Oxoadipate:lipoamde 2-oxidoreductase(decarboxylating and acceptor-succinylating) | 2 H(+) + 2-oxoadipate(2-) + Enzyme N6-(lipoyl)lysine <=> CO(2) + [Dihydrolipoyllysine-residue succinyltransferase] S-glutaryldihydrolipoyllysine | intracellular | 1.2.4.2 | YPA_0591 | -
Glutaryl-CoA:dihydrolipoamide S-succinyltransferase | dihydrolipoylprotein + glutaryl-CoA(5-) <=> CoA + [Dihydrolipoyllysine-residue succinyltransferase] S-glutaryldihydrolipoyllysine | intracellular | 2.3.1.61 | YPA_0592 | -
L-lysine carboxy-lyase (cadaverine-forming) | H(+) + L-lysinium(1+) <=> CO(2) + cadaverine | intracellular | 4.1.1.18 | MetaCyc_GHZU_948_MONOMER | -
N2-citryl-N6-acetyl-N6-hydroxy-L-lysine:N6-acetyl-N6-hydroxy-L-lysine ligase (AMP-forming) | H(+) + diphosphate(3-) + AMP + aerobactin <=> N(6)-acetyl-N(6)-hydroxy-L-lysine zwitterion + ATP + N(2)-citryl-N(6)-acetyl-N(6)-hydroxylysine | intracellular | 6.3.2.39 | YPA_0272 | -
citrate:N6-acetyl-N6-hydroxy-L-lysine ligase (AMP-forming) | H(+) + diphosphate(3-) + AMP + N(2)-citryl-N(6)-acetyl-N(6)-hydroxylysine <=> citrate + N(6)-acetyl-N(6)-hydroxy-L-lysine zwitterion + ATP | intracellular | 6.3.2.38 | YPA_0274 or YPA_0275 | -
Acetyl-CoA:N6-hydroxy-L-lysine 6-acetyltransferase | CoA + N(6)-acetyl-N(6)-hydroxy-L-lysine zwitterion <=> acetyl-CoA(4-) + N(6)-hydroxy-L-lysine zwitterion | intracellular | 2.3.1.102 | YPA_0273 or MetaCyc_GHZU_292_MONOMER | -
L-lysine,NADPH:oxygen oxidoreductase (6-hydroxylating) | H2O + N(6)-hydroxy-L-lysine zwitterion + NADP(+) <=> dioxygen + NADPH + L-lysinium(1+) | intracellular | 1.14.13.59 | YPA_0271 or YPA_0824 or MetaCyc_GHZU_290_MONOMER or MetaCyc_GHZU_858_MONOMER | -

Subsystem: Lysine degradation